One subsystem of Model Exported from COBRA Toolbox (emilpaulitz/PCM), a genome-scale metabolic model of an organism or community that the file does not name: 30 reactions and 10 genes.

1. dihydrogeranylgeranyl-diphosphate:NADP+ oxidoreductase, EC 1.3.1.-
   NADPH + 4 H+, proton + Geranylgeranyl_diphosphate + 15.0863 prot_O48741 -> NADP+ + Dihydrogeranylgeranyl diphosphate  (chloroplast)
   Genes: At1g03630
   Note: Imported from aragem model, gpr from Uniprot

2. tetrahydrogeranylgeranyl-diphosphate:NADP+ oxidoreductase, EC 1.3.1.-
   NADPH + H+, proton + Dihydrogeranylgeranyl diphosphate + 15.0863 prot_O48741 -> NADP+ + Tetrahydrogeranylgeranyl diphosphate  (chloroplast)
   Genes: At1g03630
   Note: Imported from aragem model, gpr from Uniprot

3. phytyl-diphosphate:NADP+ oxidoreductase, EC 1.3.1.-
   NADPH + Tetrahydrogeranylgeranyl diphosphate + 15.0863 prot_O48741 -> NADP+ + 2 H+, proton + [PR010401] Phytyl_diphosphate  (chloroplast)
   Genes: At1g03630
   Note: Imported from aragem model, gpr from Uniprot

4. dihydrogeranylgeranyl-diphosphate:NADP+ oxidoreductase, EC 1.3.1.-
   NADPH + 4 H+, proton + Geranylgeranyl_diphosphate + 14.3613 prot_Q42536 -> NADP+ + Dihydrogeranylgeranyl diphosphate  (chloroplast)
   Genes: At5g54190
   Note: Imported from aragem model, gpr from Uniprot

5. tetrahydrogeranylgeranyl-diphosphate:NADP+ oxidoreductase, EC 1.3.1.-
   NADPH + H+, proton + Dihydrogeranylgeranyl diphosphate + 14.3613 prot_Q42536 -> NADP+ + Tetrahydrogeranylgeranyl diphosphate  (chloroplast)
   Genes: At5g54190
   Note: Imported from aragem model, gpr from Uniprot

6. phytyl-diphosphate:NADP+ oxidoreductase, EC 1.3.1.-
   NADPH + Tetrahydrogeranylgeranyl diphosphate + 14.3613 prot_Q42536 -> NADP+ + 2 H+, proton + [PR010401] Phytyl_diphosphate  (chloroplast)
   Genes: At5g54190
   Note: Imported from aragem model, gpr from Uniprot

7. dihydrogeranylgeranyl-diphosphate:NADP+ oxidoreductase, EC 1.3.1.-
   NADPH + 4 H+, proton + Geranylgeranyl_diphosphate + 3.60375 prot_Q9LMR3 -> NADP+ + Dihydrogeranylgeranyl diphosphate  (chloroplast)
   Genes: At1g15710
   Note: Imported from aragem model, gpr from Uniprot

8. tetrahydrogeranylgeranyl-diphosphate:NADP+ oxidoreductase, EC 1.3.1.-
   NADPH + H+, proton + Dihydrogeranylgeranyl diphosphate + 3.60375 prot_Q9LMR3 -> NADP+ + Tetrahydrogeranylgeranyl diphosphate  (chloroplast)
   Genes: At1g15710
   Note: Imported from aragem model, gpr from Uniprot

9. phytyl-diphosphate:NADP+ oxidoreductase, EC 1.3.1.-
   NADPH + Tetrahydrogeranylgeranyl diphosphate + 3.60375 prot_Q9LMR3 -> NADP+ + 2 H+, proton + [PR010401] Phytyl_diphosphate  (chloroplast)
   Genes: At1g15710
   Note: Imported from aragem model, gpr from Uniprot

10. dihydrogeranylgeranyl-diphosphate:NADP+ oxidoreductase, EC 1.3.1.-
   NADPH + 4 H+, proton + Geranylgeranyl_diphosphate + 3.43906 prot_Q9ZUC1 -> NADP+ + Dihydrogeranylgeranyl diphosphate  (chloroplast)
   Genes: At1g23740
   Note: Imported from aragem model, gpr from Uniprot

11. tetrahydrogeranylgeranyl-diphosphate:NADP+ oxidoreductase, EC 1.3.1.-
   NADPH + H+, proton + Dihydrogeranylgeranyl diphosphate + 3.43906 prot_Q9ZUC1 -> NADP+ + Tetrahydrogeranylgeranyl diphosphate  (chloroplast)
   Genes: At1g23740
   Note: Imported from aragem model, gpr from Uniprot

12. phytyl-diphosphate:NADP+ oxidoreductase, EC 1.3.1.-
   NADPH + Tetrahydrogeranylgeranyl diphosphate + 3.43906 prot_Q9ZUC1 -> NADP+ + 2 H+, proton + [PR010401] Phytyl_diphosphate  (chloroplast)
   Genes: At1g23740
   Note: Imported from aragem model, gpr from Uniprot

13. dihydrogeranylgeranyl-diphosphate:NADP+ oxidoreductase, EC 1.3.1.-
   NADPH + 4 H+, proton + Geranylgeranyl_diphosphate + 0.344018 prot_Q9CA67 -> NADP+ + Dihydrogeranylgeranyl diphosphate  (chloroplast)
   Genes: At1g74470
   Note: Imported from aragem model, gpr from Uniprot

14. tetrahydrogeranylgeranyl-diphosphate:NADP+ oxidoreductase, EC 1.3.1.-
   NADPH + H+, proton + Dihydrogeranylgeranyl diphosphate + 0.344018 prot_Q9CA67 -> NADP+ + Tetrahydrogeranylgeranyl diphosphate  (chloroplast)
   Genes: At1g74470
   Note: Imported from aragem model, gpr from Uniprot

15. phytyl-diphosphate:NADP+ oxidoreductase, EC 1.3.1.-
   NADPH + Tetrahydrogeranylgeranyl diphosphate + 0.344018 prot_Q9CA67 -> NADP+ + 2 H+, proton + [PR010401] Phytyl_diphosphate  (chloroplast)
   Genes: At1g74470
   Note: Imported from aragem model, gpr from Uniprot

16. dihydrogeranylgeranyl-diphosphate:NADP+ oxidoreductase, EC 1.3.1.-
   NADPH + 4 H+, proton + Geranylgeranyl_diphosphate + 3.38368 prot_Q9SLA8 -> NADP+ + Dihydrogeranylgeranyl diphosphate  (chloroplast)
   Genes: At2g05990
   Note: Imported from aragem model, gpr from Uniprot

17. tetrahydrogeranylgeranyl-diphosphate:NADP+ oxidoreductase, EC 1.3.1.-
   NADPH + H+, proton + Dihydrogeranylgeranyl diphosphate + 3.38368 prot_Q9SLA8 -> NADP+ + Tetrahydrogeranylgeranyl diphosphate  (chloroplast)
   Genes: At2g05990
   Note: Imported from aragem model, gpr from Uniprot

18. phytyl-diphosphate:NADP+ oxidoreductase, EC 1.3.1.-
   NADPH + Tetrahydrogeranylgeranyl diphosphate + 3.38368 prot_Q9SLA8 -> NADP+ + 2 H+, proton + [PR010401] Phytyl_diphosphate  (chloroplast)
   Genes: At2g05990
   Note: Imported from aragem model, gpr from Uniprot

19. dihydrogeranylgeranyl-diphosphate:NADP+ oxidoreductase, EC 1.3.1.-
   NADPH + 4 H+, proton + Geranylgeranyl_diphosphate + 21.834 prot_Q9LVI9 -> NADP+ + Dihydrogeranylgeranyl diphosphate  (chloroplast)
   Genes: At3g17810
   Note: Imported from aragem model, gpr from Uniprot

20. tetrahydrogeranylgeranyl-diphosphate:NADP+ oxidoreductase, EC 1.3.1.-
   NADPH + H+, proton + Dihydrogeranylgeranyl diphosphate + 21.834 prot_Q9LVI9 -> NADP+ + Tetrahydrogeranylgeranyl diphosphate  (chloroplast)
   Genes: At3g17810
   Note: Imported from aragem model, gpr from Uniprot

21. phytyl-diphosphate:NADP+ oxidoreductase, EC 1.3.1.-
   NADPH + Tetrahydrogeranylgeranyl diphosphate + 21.834 prot_Q9LVI9 -> NADP+ + 2 H+, proton + [PR010401] Phytyl_diphosphate  (chloroplast)
   Genes: At3g17810
   Note: Imported from aragem model, gpr from Uniprot

22. dihydrogeranylgeranyl-diphosphate:NADP+ oxidoreductase, EC 1.3.1.-
   NADPH + 4 H+, proton + Geranylgeranyl_diphosphate + 10.2514 prot_Q9SV68 -> NADP+ + Dihydrogeranylgeranyl diphosphate  (chloroplast)
   Genes: At4g13010
   Note: Imported from aragem model, gpr from Uniprot

23. tetrahydrogeranylgeranyl-diphosphate:NADP+ oxidoreductase, EC 1.3.1.-
   NADPH + H+, proton + Dihydrogeranylgeranyl diphosphate + 10.2514 prot_Q9SV68 -> NADP+ + Tetrahydrogeranylgeranyl diphosphate  (chloroplast)
   Genes: At4g13010
   Note: Imported from aragem model, gpr from Uniprot

24. phytyl-diphosphate:NADP+ oxidoreductase, EC 1.3.1.-
   NADPH + Tetrahydrogeranylgeranyl diphosphate + 10.2514 prot_Q9SV68 -> NADP+ + 2 H+, proton + [PR010401] Phytyl_diphosphate  (chloroplast)
   Genes: At4g13010
   Note: Imported from aragem model, gpr from Uniprot

25. dihydrogeranylgeranyl-diphosphate:NADP+ oxidoreductase, EC 1.3.1.-
   NADPH + 4 H+, proton + Geranylgeranyl_diphosphate + 5.46766 prot_P21218 -> NADP+ + Dihydrogeranylgeranyl diphosphate  (chloroplast)
   Genes: At4g27440
   Note: Imported from aragem model, gpr from Uniprot

26. tetrahydrogeranylgeranyl-diphosphate:NADP+ oxidoreductase, EC 1.3.1.-
   NADPH + H+, proton + Dihydrogeranylgeranyl diphosphate + 5.46766 prot_P21218 -> NADP+ + Tetrahydrogeranylgeranyl diphosphate  (chloroplast)
   Genes: At4g27440
   Note: Imported from aragem model, gpr from Uniprot

27. phytyl-diphosphate:NADP+ oxidoreductase, EC 1.3.1.-
   NADPH + Tetrahydrogeranylgeranyl diphosphate + 5.46766 prot_P21218 -> NADP+ + 2 H+, proton + [PR010401] Phytyl_diphosphate  (chloroplast)
   Genes: At4g27440
   Note: Imported from aragem model, gpr from Uniprot

28. dihydrogeranylgeranyl-diphosphate:NADP+ oxidoreductase, EC 1.3.1.-
   NADPH + 4 H+, proton + Geranylgeranyl_diphosphate + 2.34378 prot_Q1H537 -> NADP+ + Dihydrogeranylgeranyl diphosphate  (chloroplast)
   Genes: At5g18660
   Note: Imported from aragem model, gpr from Uniprot

29. tetrahydrogeranylgeranyl-diphosphate:NADP+ oxidoreductase, EC 1.3.1.-
   NADPH + H+, proton + Dihydrogeranylgeranyl diphosphate + 2.34378 prot_Q1H537 -> NADP+ + Tetrahydrogeranylgeranyl diphosphate  (chloroplast)
   Genes: At5g18660
   Note: Imported from aragem model, gpr from Uniprot

30. phytyl-diphosphate:NADP+ oxidoreductase, EC 1.3.1.-
   NADPH + Tetrahydrogeranylgeranyl diphosphate + 2.34378 prot_Q1H537 -> NADP+ + 2 H+, proton + [PR010401] Phytyl_diphosphate  (chloroplast)
   Genes: At5g18660
   Note: Imported from aragem model, gpr from Uniprot

Genes: At1g03630, At5g54190, At1g15710, At1g23740, At1g74470, At2g05990, At3g17810, At4g13010, At4g27440, At5g18660

Subsystem: MetaCyc:phytyl diphosphate biosynthesis